A KEGG organism pathway
Organism: Brucella abortus bv. 6 870 (Prokaryotes > Bacteria > Alphaproteobacteria > Brucella)
Derived from the reference map by orthology, which does not show that the pathway is active here.

Reaction sequence 1:
1. 5-Phospho-alpha-D-ribose 1-diphosphate + L-Glutamine => 5-Phosphoribosylamine. 5-Phosphoribosylamine + Diphosphate + L-Glutamate <=> L-Glutamine + 5-Phospho-alpha-D-ribose 1-diphosphate + H2O (R01072, EC 2.4.2.14). Catalysed by amidophosphoribosyltransferase: purF (DO74_1406).
2. 5-Phosphoribosylamine => 5'-Phosphoribosylglycinamide. ATP + 5-Phosphoribosylamine + Glycine <=> ADP + Orthophosphate + 5'-Phosphoribosylglycinamide (R04144, EC 6.3.4.13). Catalysed by phosphoribosylamine---glycine ligase: purD (DO74_1436).
3. 5'-Phosphoribosylglycinamide => 5'-Phosphoribosyl-N-formylglycinamide. 10-Formyltetrahydrofolate + 5'-Phosphoribosylglycinamide <=> Tetrahydrofolate + 5'-Phosphoribosyl-N-formylglycinamide (R04325, EC 2.1.2.2). Catalysed by phosphoribosylglycinamide formyltransferase 1: purN (DO74_1161).
4. 5'-Phosphoribosyl-N-formylglycinamide => 2-(Formamido)-N1-(5'-phosphoribosyl)acetamidine. ATP + 5'-Phosphoribosyl-N-formylglycinamide + L-Glutamine + H2O <=> ADP + Orthophosphate + 2-(Formamido)-N1-(5'-phosphoribosyl)acetamidine + L-Glutamate (R04463, EC 6.3.5.3). Catalysed by phosphoribosylformylglycinamidine synthase subunit PurS: purS (DO74_1034); phosphoribosylformylglycinamidine synthase subunit PurQ / glutaminase: purQ (DO74_1035); phosphoribosylformylglycinamidine synthase subunit PurL: purL (DO74_1038).
5. 2-(Formamido)-N1-(5'-phosphoribosyl)acetamidine => Aminoimidazole ribotide. ATP + 2-(Formamido)-N1-(5'-phosphoribosyl)acetamidine <=> ADP + Orthophosphate + Aminoimidazole ribotide (R04208, EC 6.3.3.1). Catalysed by phosphoribosylformylglycinamidine cyclo-ligase: purM (DO74_1160).
6. Aminoimidazole ribotide => 5-Carboxyamino-1-(5-phospho-D-ribosyl)imidazole. ATP + Aminoimidazole ribotide + HCO3- <=> ADP + Orthophosphate + 5-Carboxyamino-1-(5-phospho-D-ribosyl)imidazole (R07404, EC 6.3.4.18). Catalysed by 5-(carboxyamino)imidazole ribonucleotide synthase: purK (DO74_182).
7. 5-Carboxyamino-1-(5-phospho-D-ribosyl)imidazole <=> 1-(5-Phospho-D-ribosyl)-5-amino-4-imidazolecarboxylate (R07405, EC 5.4.99.18). Catalysed by 5-(carboxyamino)imidazole ribonucleotide mutase: purE (DO74_183).
8. 1-(5-Phospho-D-ribosyl)-5-amino-4-imidazolecarboxylate <=> 1-(5'-Phosphoribosyl)-5-amino-4-(N-succinocarboxamide)-imidazole. ATP + 1-(5-Phospho-D-ribosyl)-5-amino-4-imidazolecarboxylate + L-Aspartate <=> ADP + Orthophosphate + 1-(5'-Phosphoribosyl)-5-amino-4-(N-succinocarboxamide)-imidazole (R04591, EC 6.3.2.6). Catalysed by phosphoribosylaminoimidazole-succinocarboxamide synthase: purC (DO74_1033).
9. 1-(5'-Phosphoribosyl)-5-amino-4-(N-succinocarboxamide)-imidazole <=> 1-(5'-Phosphoribosyl)-5-amino-4-imidazolecarboxamide. 1-(5'-Phosphoribosyl)-5-amino-4-(N-succinocarboxamide)-imidazole <=> Fumarate + 1-(5'-Phosphoribosyl)-5-amino-4-imidazolecarboxamide (R04559, EC 4.3.2.2). Catalysed by adenylosuccinate lyase: purB (DO74_1028).
10. 1-(5'-Phosphoribosyl)-5-amino-4-imidazolecarboxamide => 1-(5'-Phosphoribosyl)-5-formamido-4-imidazolecarboxamide. 10-Formyltetrahydrofolate + 1-(5'-Phosphoribosyl)-5-amino-4-imidazolecarboxamide <=> Tetrahydrofolate + 1-(5'-Phosphoribosyl)-5-formamido-4-imidazolecarboxamide (R04560, EC 2.1.2.3). Catalysed by phosphoribosylaminoimidazolecarboxamide formyltransferase / IMP cyclohydrolase: purH (DO74_123).
11. 1-(5'-Phosphoribosyl)-5-formamido-4-imidazolecarboxamide <=> IMP. IMP + H2O <=> 1-(5'-Phosphoribosyl)-5-formamido-4-imidazolecarboxamide (R01127, EC 3.5.4.10). Catalysed by phosphoribosylaminoimidazolecarboxamide formyltransferase / IMP cyclohydrolase: purH.

Reaction sequence 2 (genes listed for only part of it):
1. AMP => IMP. Reaction R00181. No gene is listed for this step.
2. IMP => Inosine. IMP + H2O <=> Inosine + Orthophosphate (R01126, EC 3.1.3.5). Catalysed by 5'/3'-nucleotidase: surE (DO74_993).
3. From the substrate of step 1: AMP => Adenosine. AMP + H2O <=> Adenosine + Orthophosphate (R00183, EC 3.1.3.5). Catalysed by 5'/3'-nucleotidase: surE.
4. Adenosine => Inosine. Adenosine + H2O <=> Inosine + Ammonia (R01560, EC 3.5.4.4). Catalysed by purine-nucleoside/S-methyl-5'-thioadenosine phosphorylase / adenosine deaminase: DO74_387.
5. Inosine <=> Hypoxanthine. Inosine + Orthophosphate <=> Hypoxanthine + alpha-D-Ribose 1-phosphate (R01863, EC 2.4.2.1). Catalysed by purine-nucleoside/S-methyl-5'-thioadenosine phosphorylase / adenosine deaminase: DO74_387.
6. Hypoxanthine => Xanthine. Hypoxanthine + NAD+ + H2O <=> Xanthine + NADH + H+ (R01768, EC 1.17.1.4). Catalysed by xanthine dehydrogenase small subunit: xdhA (DO74_1493); xanthine dehydrogenase large subunit: xdhB (DO74_1492).
7. Xanthine => Urate. Xanthine + NAD+ + H2O <=> Urate + NADH + H+ (R02103, EC 1.17.1.4). Catalysed by xanthine dehydrogenase small subunit: xdhA; xanthine dehydrogenase large subunit: xdhB.

Reaction sequence 3:
1. IMP => Xanthosine 5'-phosphate. IMP + NAD+ + H2O <=> Xanthosine 5'-phosphate + NADH + H+ (R01130, EC 1.1.1.205). Catalysed by IMP dehydrogenase: guaB (DO74_2121).
2. Xanthosine 5'-phosphate => GMP. ATP + Xanthosine 5'-phosphate + Ammonia <=> AMP + Diphosphate + GMP (R01230, EC 6.3.5.2). Catalysed by GMP synthase (glutamine-hydrolysing): guaA (DO74_2112). Alternatively: ATP + Xanthosine 5'-phosphate + L-Glutamine + H2O <=> AMP + Diphosphate + GMP + L-Glutamate (R01231, EC 6.3.5.2). Catalysed by GMP synthase (glutamine-hydrolysing): guaA.
3. GMP <=> GDP. ATP + GMP <=> ADP + GDP (R00332, EC 2.7.4.8). Catalysed by guanylate kinase: gmk (DO74_1391).
4. GDP <=> GTP. ATP + GDP <=> ADP + GTP (R00330, EC 2.7.4.6). Catalysed by nucleoside-diphosphate kinase: DO74_1176.

Reaction sequence 4:
1. IMP => N6-(1,2-Dicarboxyethyl)-AMP. GTP + IMP + L-Aspartate <=> GDP + Orthophosphate + N6-(1,2-Dicarboxyethyl)-AMP (R01135, EC 6.3.4.4). Catalysed by adenylosuccinate synthase: purA (DO74_240).
2. N6-(1,2-Dicarboxyethyl)-AMP => AMP. N6-(1,2-Dicarboxyethyl)-AMP <=> Fumarate + AMP (R01083, EC 4.3.2.2). Catalysed by adenylosuccinate lyase: purB.
3. AMP <=> ADP. ATP + AMP <=> 2 ADP (R00127, EC 2.7.4.3). Catalysed by adenylate kinase: DO74_1147, DO74_679.
4. ADP <=> ATP. ATP + NDP <=> ADP + Nucleoside triphosphate (R00331, EC 2.7.4.6). Catalysed by nucleoside-diphosphate kinase: DO74_1176.

Reaction sequence 5:
1. ADP => dADP. dADP + Thioredoxin disulfide + H2O <=> Thioredoxin + ADP (R02017, EC 1.17.4.1). Catalysed by ribonucleoside-diphosphate reductase alpha chain: DO74_2152, DO74_842; ribonucleoside-diphosphate reductase beta chain: DO74_2151.
2. dADP <=> dATP. ATP + dADP <=> ADP + dATP (R01137, EC 2.7.4.6). Catalysed by nucleoside-diphosphate kinase: DO74_1176.
3. New starting compound: GDP => dGDP. dGDP + Thioredoxin disulfide + H2O <=> GDP + Thioredoxin (R02019, EC 1.17.4.1). Catalysed by ribonucleoside-diphosphate reductase alpha chain: DO74_2152, DO74_842; ribonucleoside-diphosphate reductase beta chain: DO74_2151.
4. dGDP <=> dGTP. ATP + dGDP <=> ADP + dGTP (R01857, EC 2.7.4.6). Catalysed by nucleoside-diphosphate kinase: DO74_1176.
5. New starting compound: CDP => dCDP. dCDP + Thioredoxin disulfide + H2O <=> Thioredoxin + CDP (R02024, EC 1.17.4.1). Catalysed by ribonucleoside-diphosphate reductase alpha chain: DO74_2152, DO74_842; ribonucleoside-diphosphate reductase beta chain: DO74_2151.
6. dCDP => dCTP. ATP + dCDP <=> ADP + dCTP (R02326, EC 2.7.4.6). Catalysed by nucleoside-diphosphate kinase: DO74_1176.
7. New starting compound: UDP => dUDP. dUDP + Thioredoxin disulfide + H2O <=> Thioredoxin + UDP (R02018, EC 1.17.4.1). Catalysed by ribonucleoside-diphosphate reductase alpha chain: DO74_2152, DO74_842; ribonucleoside-diphosphate reductase beta chain: DO74_2151.
8. dUDP => dUTP. ATP + dUDP <=> ADP + dUTP (R02331, EC 2.7.4.6). Catalysed by nucleoside-diphosphate kinase: DO74_1176.

Reaction sequence 6:
1. GMP => Guanosine. GMP + H2O <=> Guanosine + Orthophosphate (R01227, EC 3.1.3.5). Catalysed by 5'/3'-nucleotidase: surE.
2. Guanosine <=> Guanine. Guanosine + Orthophosphate <=> Guanine + alpha-D-Ribose 1-phosphate (R02147, EC 2.4.2.1). Catalysed by purine-nucleoside/S-methyl-5'-thioadenosine phosphorylase / adenosine deaminase: DO74_387.
3. Guanine => Xanthine. Guanine + H2O <=> Xanthine + Ammonia (R01676, EC 3.5.4.3). Catalysed by guanine deaminase: guaD (DO74_1488).
4. Xanthine => Urate. Reaction R02103 (xdhA, xdhB), as in step 7 of reaction sequence 2.

Further reactions:
* 5-Hydroxyisourate => 5-Hydroxy-2-oxo-4-ureido-2,5-dihydro-1H-imidazole-5-carboxylate. 5-Hydroxyisourate + H2O <=> 5-Hydroxy-2-oxo-4-ureido-2,5-dihydro-1H-imidazole-5-carboxylate (R06601, EC 3.5.2.17). Catalysed by 5-hydroxyisourate hydrolase: uraH (DO74_1348).
* (S)-Allantoin <=> Allantoate. (S)-Allantoin + H2O <=> Allantoate (R02425, EC 3.5.2.5). Catalysed by allantoinase: uraD (DO74_1495).
* D-Ribose 5-phosphate => 5-Phospho-alpha-D-ribose 1-diphosphate. ATP + D-Ribose 5-phosphate <=> AMP + 5-Phospho-alpha-D-ribose 1-diphosphate (R01049, EC 2.7.6.1). Catalysed by ribose-phosphate pyrophosphokinase: prs (DO74_384).
* 1-(5'-Phosphoribosyl)-5-amino-4-imidazolecarboxamide <=> 5-Amino-4-imidazolecarboxyamide. 1-(5'-Phosphoribosyl)-5-amino-4-imidazolecarboxamide + Diphosphate <=> 5-Amino-4-imidazolecarboxyamide + 5-Phospho-alpha-D-ribose 1-diphosphate (R04378, EC 2.4.2.7). Catalysed by adenine phosphoribosyltransferase: apt (DO74_377).
* AMP => Adenine. AMP + H2O <=> Adenine + D-Ribose 5-phosphate (R00182, EC 3.2.2.4). Catalysed by AMP nucleosidase: amn (DO74_1239).
* Adenine => Hypoxanthine. Adenine + H2O <=> Hypoxanthine + Ammonia (R01244, EC 3.5.4.2). Catalysed by adenine deaminase: ade (DO74_2976).
* Hypoxanthine => IMP. IMP + Diphosphate <=> Hypoxanthine + 5-Phospho-alpha-D-ribose 1-diphosphate (R01132, EC 2.4.2.8). Catalysed by hypoxanthine phosphoribosyltransferase: hpt (DO74_2054).
* dAMP <=> dADP. ATP + dAMP <=> ADP + dADP (R01547, EC 2.7.4.3). Catalysed by adenylate kinase: DO74_1147, DO74_679.
* dAMP <=> Deoxyadenosine. dAMP + H2O <=> Deoxyadenosine + Orthophosphate (R02088, EC 3.1.3.5, 3.1.3.89). Catalysed by 5'/3'-nucleotidase: surE; 5'-nucleotidase: DO74_1203.
* AMP <=> Adenine. AMP + Diphosphate <=> Adenine + 5-Phospho-alpha-D-ribose 1-diphosphate (R00190, EC 2.4.2.7). Catalysed by adenine phosphoribosyltransferase: apt.
* Adenosine <=> Adenine. Adenosine + Orthophosphate <=> Adenine + alpha-D-Ribose 1-phosphate (R01561, EC 2.4.2.1). Catalysed by purine-nucleoside/S-methyl-5'-thioadenosine phosphorylase / adenosine deaminase: DO74_387.
* Xanthine => Xanthosine 5'-phosphate. Xanthosine 5'-phosphate + Diphosphate <=> Xanthine + 5-Phospho-alpha-D-ribose 1-diphosphate (R02142, EC 2.4.2.22, 2.4.2.8). Catalysed by hypoxanthine phosphoribosyltransferase: hpt; xanthine phosphoribosyltransferase: DO74_840.
* Xanthosine 5'-phosphate => Xanthosine. Xanthosine 5'-phosphate + H2O <=> Xanthosine + Orthophosphate (R02719, EC 3.1.3.5). Catalysed by 5'/3'-nucleotidase: surE.
* (S)-Ureidoglycine => (S)-Ureidoglycolate. (S)-Ureidoglycine + H2O <=> (S)-Ureidoglycolate + Ammonia (R05554, EC 3.5.3.26). Catalysed by (S)-ureidoglycine aminohydrolase: DO74_1496.
* (S)-Ureidoglycolate <=> Urea + Glyoxylate. (S)-Ureidoglycolate <=> Glyoxylate + Urea (R00776, EC 4.3.2.3). Catalysed by ureidoglycolate lyase: DO74_1349.
* Urea => HCO3- + Ammonia. Urea + 2 H2O <=> HCO3- + 2 Ammonia (R13420, EC 3.5.1.5). Catalysed by urease subunit alpha: ureC (DO74_1567), ureC (DO74_542); urease subunit beta: ureB1 (DO74_1568), ureB (DO74_543); urease subunit gamma: ureA1 (DO74_1570), ureA (DO74_544).
* ATP => AMP. ATP + H2O <=> AMP + Diphosphate (R00087, EC 3.6.1.9). Catalysed by nucleoside triphosphate diphosphatase: DO74_817.
* Guanine => GMP. GMP + Diphosphate <=> Guanine + 5-Phospho-alpha-D-ribose 1-diphosphate (R01229, EC 2.4.2.22, 2.4.2.8). Catalysed by hypoxanthine phosphoribosyltransferase: hpt; xanthine phosphoribosyltransferase: DO74_840.
* dGTP => dGMP. dGTP + H2O <=> dGMP + Diphosphate (R01855, EC 3.6.1.-). Catalysed by XTP/dITP diphosphohydrolase: rdgB (DO74_1692).
* dGMP <=> Deoxyguanosine. dGMP + H2O <=> Deoxyguanosine + Orthophosphate (R01968, EC 3.1.3.5, 3.1.3.89). Catalysed by 5'/3'-nucleotidase: surE; 5'-nucleotidase: DO74_1203.
* dGMP <=> dGDP. ATP + dGMP <=> ADP + dGDP (R02090, EC 2.7.4.8). Catalysed by guanylate kinase: gmk.
* N6-Succino-2-amino-2'-deoxyadenylate => dZMP. N6-Succino-2-amino-2'-deoxyadenylate <=> dZMP + Fumarate (R12851, EC 4.3.2.2). Catalysed by adenylosuccinate lyase: purB.
* dZMP => dZDP. dZMP + ATP <=> dZDP + ADP (R12852, EC 2.7.4.8). Catalysed by guanylate kinase: gmk.
* dZDP => dZTP. dZDP + ATP <=> dZTP + ADP (R12853, EC 2.7.4.6). Catalysed by nucleoside-diphosphate kinase: DO74_1176.
* dGTP => Deoxyguanosine. dGTP + H2O <=> Deoxyguanosine + Triphosphate (R01856, EC 3.1.5.1). Catalysed by dGTPase: dgt (DO74_1003).
* GTP => GMP. GTP + H2O <=> GMP + Diphosphate (R00426, EC 3.6.1.9). Catalysed by nucleoside triphosphate diphosphatase: DO74_817.
* GTP => Guanosine 3'-diphosphate 5'-triphosphate. ATP + GTP <=> AMP + Guanosine 3'-diphosphate 5'-triphosphate (R00429, EC 2.7.6.5). Catalysed by GTP diphosphokinase / guanosine-3',5'-bis(diphosphate) 3'-diphosphatase: rsh (DO74_1216).
* Guanosine 3'-diphosphate 5'-triphosphate <=> Guanosine 3',5'-bis(diphosphate). Guanosine 3'-diphosphate 5'-triphosphate + H2O <=> Guanosine 3',5'-bis(diphosphate) + Orthophosphate (R03409, EC 3.6.1.11, 3.6.1.40). Catalysed by exopolyphosphatase / guanosine-5'-triphosphate,3'-diphosphate pyrophosphatase: ppx (DO74_1119), DO74_2948.
* Guanosine 3',5'-bis(diphosphate) <=> GDP. Guanosine 3',5'-bis(diphosphate) + H2O <=> GDP + Diphosphate (R00336, EC 3.1.7.2). Catalysed by GTP diphosphokinase / guanosine-3',5'-bis(diphosphate) 3'-diphosphatase: rsh.
* IDP <=> ITP. ATP + IDP <=> ADP + ITP (R00722, EC 2.7.4.6). Catalysed by nucleoside-diphosphate kinase: DO74_1176.
* ITP => IMP. ITP + H2O <=> IMP + Diphosphate (R00720, EC 3.6.1.66). Catalysed by XTP/dITP diphosphohydrolase: rdgB; nucleoside triphosphate diphosphatase: DO74_817.
* alpha-D-Ribose 1-phosphate <=> D-Ribose 5-phosphate (R01057, EC 5.4.2.2). Catalysed by phosphoglucomutase: pgm (DO74_1805).
* XTP => Xanthosine 5'-phosphate. XTP + H2O <=> Xanthosine 5'-phosphate + Diphosphate (R02720, EC 3.6.1.66). Catalysed by XTP/dITP diphosphohydrolase: rdgB.
* dIDP <=> dITP. ATP + dIDP <=> ADP + dITP (R03530, EC 2.7.4.6). Catalysed by nucleoside-diphosphate kinase: DO74_1176.
* dITP => 2'-Deoxyinosine 5'-phosphate. dITP + H2O <=> 2'-Deoxyinosine 5'-phosphate + Diphosphate (R03531, EC 3.6.1.66). Catalysed by XTP/dITP diphosphohydrolase: rdgB.
* 2',3'-Cyclic AMP => 3'-AMP. 2',3'-Cyclic AMP + H2O <=> 3'-AMP (R03537, EC 3.1.4.16). Catalysed by 2',3'-cyclic-nucleotide 2'-phosphodiesterase: DO74_204.
* 3'-AMP => Adenosine. 3'-AMP + H2O <=> Adenosine + Orthophosphate (R01562, EC 3.1.3.6). Catalysed by 5'/3'-nucleotidase: surE.
* 2',3'-Cyclic GMP => Guanosine 3'-phosphate. 2',3'-Cyclic GMP + H2O <=> Guanosine 3'-phosphate (R05135, EC 3.1.4.16). Catalysed by 2',3'-cyclic-nucleotide 2'-phosphodiesterase: DO74_204.
* Guanosine 3'-phosphate => Guanosine. Guanosine 3'-phosphate + H2O <=> Guanosine + Orthophosphate (R02148, EC 3.1.3.6). Catalysed by 5'/3'-nucleotidase: surE.
* Sulfate => Adenylyl sulfate. ATP + Sulfate <=> Diphosphate + Adenylyl sulfate (R00529, EC 2.7.7.4). Catalysed by bifunctional enzyme CysN/CysC: cysC (DO74_1674); sulfate adenylyltransferase subunit 2: cysD (DO74_1675).
* Adenylyl sulfate => 3'-Phosphoadenylyl sulfate. ATP + Adenylyl sulfate <=> ADP + 3'-Phosphoadenylyl sulfate (R00509, EC 2.7.1.25). Catalysed by bifunctional enzyme CysN/CysC: cysC.

Name of this pathway: Purine metabolism - Brucella abortus bv. 6 870
KEGG pathway babr00230
Class: Metabolism > Nucleotide metabolism

Modules complete in this genome:
* De novo purine biosynthesis, PRPP + glutamine => IMP (M00048)
* Adenine ribonucleotide biosynthesis, IMP => ADP,ATP (M00049)
* Guanine ribonucleotide biosynthesis, IMP => GDP,GTP (M00050)
* Deoxyribonucleotide biosynthesis, ADP/GDP/CDP/UDP => dATP/dGTP/dCTP/dUTP (M00053)
* PRPP biosynthesis, ribose-5P => PRPP (M00005)
* Guanine ribonucleotide degradation, GMP => Urate (M00959)
* Adenine ribonucleotide degradation, AMP => Urate (M00958)
